Pantoea.dispersa_20_model (LanCong07/maize): Transport
Organism: Pantoea dispersa
27 reactions.
The model file names no subsystems; reactions are grouped by the subsystem or pathway that their identifiers have in BiGG, VMH, KEGG or MetaCyc, so a group may be only a fragment of its pathway.

- Acetate [cytosol] + H+ [extracellular space] → Acetate [extracellular space] + H+ [cytosol]. Acetate reversible transport via proton symport, no gene assigned.
- Ala-L-Thr-L [extracellular space] + ATP [cytosol] + H2O [cytosol] → ADP [cytosol] + Ala-L-Thr-L [cytosol] + H+ [cytosol] + Phosphate [cytosol]. Dipeptide transport via ABC system ala-thr, no gene assigned.
- AMP [extracellular space] + H+ [extracellular space] → AMP [cytosol] + H+ [cytosol]. AMP transport inout via proton symport, no gene assigned.
- CMP [extracellular space] + H+ [extracellular space] → CMP [cytosol] + H+ [cytosol]. CMP transport inout via proton symport, no gene assigned.
- ATP [cytosol] + Copper [extracellular space] + H2O [cytosol] → ADP [cytosol] + Copper [cytosol] + H+ [cytosol] + Phosphate [cytosol]. Copper transport via ABC system (EC 3.6.3.4), no gene assigned.
- ATP [cytosol] + H2O [cytosol] + Met L ala L C8H16N2O3S [extracellular space] → ADP [cytosol] + H+ [cytosol] + Met L ala L C8H16N2O3S [cytosol] + Phosphate [cytosol]. Dipeptide transport via ABC system  met ala, no gene assigned.
- DTMP [extracellular space] + H+ [extracellular space] → DTMP [cytosol] + H+ [cytosol]. DTMP transport inout via proton symport, no gene assigned.
- ATP [cytosol] + Iron (Fe3+) [extracellular space] + H2O [cytosol] → ADP [cytosol] + Iron (Fe3+) [cytosol] + H+ [cytosol] + Phosphate [cytosol]. Iron (III) transport via ABC system (EC 3.6.3.30), no gene assigned.
- Folate [extracellular space] + H+ [extracellular space] → Folate [cytosol] + H+ [cytosol]. Folate transport via proton simport, no gene assigned.
- ATP [cytosol] + Glycine-glycine-glutamine tripeptide [extracellular space] + H2O [cytosol] → ADP [cytosol] + Glycine-glycine-glutamine tripeptide [cytosol] + H+ [cytosol] + Phosphate [cytosol]. Tripeptide transport, no gene assigned.
- GMP [extracellular space] + H+ [extracellular space] → GMP [cytosol] + H+ [cytosol]. GMP transport inout via proton symport, no gene assigned.
- ATP [cytosol] + H2O [cytosol] + L-Isoleucine [extracellular space] → ADP [cytosol] + H+ [cytosol] + L-Isoleucine [cytosol] + Phosphate [cytosol]. L-isoleucine transport via ABC system, no gene assigned.
- ATP [cytosol] + H2O [cytosol] + L-Leucine [extracellular space] → ADP [cytosol] + H+ [cytosol] + L-Leucine [cytosol] + Phosphate [cytosol]. L-leucine transport via ABC system, no gene assigned.
- ATP [cytosol] + H2O [cytosol] + Lysine-glutamine-glycine tripeptide [extracellular space] → ADP [cytosol] + H+ [cytosol] + Lysine-glutamine-glycine tripeptide [cytosol] + Phosphate [cytosol]. Tripeptide transport, no gene assigned.
- ATP [cytosol] + H2O [cytosol] + Magnesium [extracellular space] → ADP [cytosol] + H+ [cytosol] + Magnesium [cytosol] + Phosphate [cytosol]. Magnesium transport via ABC system (EC 3.6.3.2), no gene assigned.
- ATP [cytosol] + H2O [cytosol] + Manganese [extracellular space] → ADP [cytosol] + H+ [cytosol] + Manganese [cytosol] + Phosphate [cytosol]. Manganese transport via ABC system (EC 3.6.3.35), no gene assigned.
- H+ [extracellular space] + Octadecanoate (n-C18:0) [extracellular space] → H+ [cytosol] + Octadecanoate (n-C18:0) [cytosol]. Octadecanoate transport via proton symport, no gene assigned.
- H+ [extracellular space] + Diphosphate [extracellular space] → H+ [cytosol] + Diphosphate [cytosol]. Diphosphate transporter,, no gene assigned.
- ATP [cytosol] + H2O [cytosol] + Proline-histidine-glutamine tripeptide [extracellular space] → ADP [cytosol] + H+ [cytosol] + Phosphate [cytosol] + Proline-histidine-glutamine tripeptide [cytosol]. Tripeptide Opp3 transport, no gene assigned.
- H+ [extracellular space] + Riboflavin C17H20N4O6 [extracellular space] → H+ [cytosol] + Riboflavin C17H20N4O6 [cytosol]. Riboflavin transport in via proton symport, no gene assigned.
- ATP [cytosol] + H2O [cytosol] + Sulfate [extracellular space] → ADP [cytosol] + H+ [cytosol] + Phosphate [cytosol] + Sulfate [cytosol]. Sulfate transport via ABC system (EC 3.6.3.25), no gene assigned.
- H+ [extracellular space] + UMP [extracellular space] → H+ [cytosol] + UMP [cytosol]. UMP transport in via proton symport, no gene assigned.
- ATP [cytosol] + H2O [cytosol] + L-Valine [extracellular space] → ADP [cytosol] + H+ [cytosol] + Phosphate [cytosol] + L-Valine [cytosol]. L-valine transport via ABC system, no gene assigned.
Boundary reactions, extracellular space, both ways: Coenzyme A; Chloride; Dihydroxyacetone.
Boundary reactions, cytosol, both ways: Co2+.